# Valine, leucine and isoleucine biosynthesis - Citrobacter sp. XT1-2-2
KEGG pathway cix00290
Organism: Citrobacter sp. XT1-2-2 (Prokaryotes > Bacteria > Enterobacteria > Citrobacter)
The steps and any description are KEGG's general ones. This genome's genes are matched to them by orthology.
Only part of this genome's gene assignments is listed here.
Class: Metabolism > Amino acid metabolism

Valine/isoleucine biosynthesis, pyruvate => valine / 2-oxobutanoate => isoleucine (module M00019, complete in this genome):
(1) Pyruvate => (S)-2-Acetolactate. (S)-2-Acetolactate + CO2 <=> 2 Pyruvate (R00226, EC 2.2.1.6). Catalysed by acetolactate synthase I/II/III large subunit: ilvB (M4I31_00125), ilvI (M4I31_19770), ilvG (M4I31_23745); acetolactate synthase I/III small subunit: ilvN (M4I31_00130), ilvN (M4I31_19765); acetolactate synthase II small subunit: ilvM (M4I31_23740).
(2) (S)-2-Acetolactate <=> 3-Hydroxy-3-methyl-2-oxobutanoic acid (R05071, EC 1.1.1.86). Catalysed by ketol-acid reductoisomerase: ilvC (M4I31_23710).
(3) 3-Hydroxy-3-methyl-2-oxobutanoic acid <=> (R)-2,3-Dihydroxy-3-methylbutanoate. (R)-2,3-Dihydroxy-3-methylbutanoate + NADP+ <=> 3-Hydroxy-3-methyl-2-oxobutanoic acid + NADPH + H+ (R04440, EC 1.1.1.86). Catalysed by ketol-acid reductoisomerase: ilvC.
  Alternative to steps 2-3: (S)-2-Acetolactate => (R)-2,3-Dihydroxy-3-methylbutanoate. (R)-2,3-Dihydroxy-3-methylbutanoate + NADP+ <=> (S)-2-Acetolactate + NADPH + H+ (R04439, EC 1.1.1.86). Catalysed by ketol-acid reductoisomerase: ilvC.
(4) (R)-2,3-Dihydroxy-3-methylbutanoate => 3-Methyl-2-oxobutanoic acid. (R)-2,3-Dihydroxy-3-methylbutanoate <=> 3-Methyl-2-oxobutanoic acid + H2O (R04441, EC 4.2.1.9). Catalysed by dihydroxy-acid dehydratase: ilvD (M4I31_23730).
(5) 3-Methyl-2-oxobutanoic acid => L-Valine. L-Valine + 2-Oxoglutarate <=> 3-Methyl-2-oxobutanoic acid + L-Glutamate (R01214, EC 2.6.1.42). Catalysed by branched-chain amino acid aminotransferase: M4I31_23735.
(6) New starting compound: 2-Oxobutanoate => (S)-2-Aceto-2-hydroxybutanoate. Pyruvate + 2-Oxobutanoate <=> (S)-2-Aceto-2-hydroxybutanoate + CO2 (R08648, EC 2.2.1.6). Catalysed by acetolactate synthase I/II/III large subunit: ilvB, ilvI, ilvG; acetolactate synthase I/III small subunit: ilvN; acetolactate synthase II small subunit: ilvM.
(7) (S)-2-Aceto-2-hydroxybutanoate <=> (R)-3-Hydroxy-3-methyl-2-oxopentanoate (R05069, EC 1.1.1.86). Catalysed by ketol-acid reductoisomerase: ilvC.
(8) (R)-3-Hydroxy-3-methyl-2-oxopentanoate <=> (R)-2,3-Dihydroxy-3-methylpentanoate. (R)-2,3-Dihydroxy-3-methylpentanoate + NADP+ <=> (R)-3-Hydroxy-3-methyl-2-oxopentanoate + NADPH + H+ (R05068, EC 1.1.1.86). Catalysed by ketol-acid reductoisomerase: ilvC.
(9) (R)-2,3-Dihydroxy-3-methylpentanoate => (S)-3-Methyl-2-oxopentanoic acid. (R)-2,3-Dihydroxy-3-methylpentanoate <=> (S)-3-Methyl-2-oxopentanoic acid + H2O (R05070, EC 4.2.1.9). Catalysed by dihydroxy-acid dehydratase: ilvD.
(10) (S)-3-Methyl-2-oxopentanoic acid => L-Isoleucine. L-Isoleucine + 2-Oxoglutarate <=> (S)-3-Methyl-2-oxopentanoic acid + L-Glutamate (R02199, EC 2.6.1.42). Catalysed by branched-chain amino acid aminotransferase: M4I31_23735.

Leucine biosynthesis, 2-oxoisovalerate => 2-oxoisocaproate (module M00432, complete in this genome):
(1) 3-Methyl-2-oxobutanoic acid + Acetyl-CoA => alpha-Isopropylmalate. alpha-Isopropylmalate + CoA <=> Acetyl-CoA + 3-Methyl-2-oxobutanoic acid + H2O (R01213, EC 2.3.3.13). Catalysed by 2-isopropylmalate synthase: leuA (M4I31_19785).
(2) alpha-Isopropylmalate <=> (2R,3S)-3-Isopropylmalate. alpha-Isopropylmalate <=> 2-Isopropylmaleate + H2O (R03968, EC 4.2.1.33). Catalysed by 3-isopropylmalate/(R)-2-methylmalate dehydratase large subunit: leuC (M4I31_19795); 3-isopropylmalate/(R)-2-methylmalate dehydratase small subunit: leuD (M4I31_19800). Then: (2R,3S)-3-Isopropylmalate <=> 2-Isopropylmaleate + H2O (R04001, EC 4.2.1.33). Catalysed by 3-isopropylmalate/(R)-2-methylmalate dehydratase large subunit: leuC; 3-isopropylmalate/(R)-2-methylmalate dehydratase small subunit: leuD.
(3) (2R,3S)-3-Isopropylmalate => 4-Methyl-2-oxopentanoate. (2R,3S)-3-Isopropylmalate + NAD+ <=> (2S)-2-Isopropyl-3-oxosuccinate + NADH + H+ (R04426, EC 1.1.1.85). Catalysed by 3-isopropylmalate dehydrogenase: leuB (M4I31_19790). Then: 4-Methyl-2-oxopentanoate + CO2 <=> (2S)-2-Isopropyl-3-oxosuccinate (R01652). Non-enzymatic.

Isoleucine biosynthesis, pyruvate => 2-oxobutanoate (module M00535, partly present):
(1) Pyruvate => (R)-2-Methylmalate. Reaction R07399.
(2) (R)-2-Methylmalate => 2-Methylmaleate. (R)-2-Methylmalate <=> 2-Methylmaleate + H2O (R03896, EC 4.2.1.35). Catalysed by 3-isopropylmalate/(R)-2-methylmalate dehydratase large subunit: leuC; 3-isopropylmalate/(R)-2-methylmalate dehydratase small subunit: leuD.
(3) 2-Methylmaleate => D-erythro-3-Methylmalate. 2-Methylmaleate + H2O <=> D-erythro-3-Methylmalate (R03898, EC 4.2.1.35). Catalysed by 3-isopropylmalate/(R)-2-methylmalate dehydratase large subunit: leuC; 3-isopropylmalate/(R)-2-methylmalate dehydratase small subunit: leuD.
(4) D-erythro-3-Methylmalate => 2-Oxobutanoate. 2-Oxobutanoate + CO2 + NADH + H+ <=> D-erythro-3-Methylmalate + NAD+ (R00994, EC 1.1.1.85). Catalysed by 3-isopropylmalate dehydrogenase: leuB.

Further reactions:
  L-Threonine => 2-Oxobutanoate. L-Threonine <=> 2-Oxobutanoate + Ammonia (R00996, EC 4.3.1.19). Catalysed by threonine dehydratase: tdcB (M4I31_03080), ilvA (M4I31_23725).
  3-Methyl-2-oxobutanoic acid <=> L-Valine. L-Valine + Pyruvate <=> 3-Methyl-2-oxobutanoic acid + L-Alanine (R01215, EC 2.6.1.66). Catalysed by valine--pyruvate aminotransferase: avtA (M4I31_00855); alanine-synthesizing transaminase: alaA (M4I31_07575).
  L-Leucine <=> 4-Methyl-2-oxopentanoate. L-Leucine + 2-Oxoglutarate <=> 4-Methyl-2-oxopentanoate + L-Glutamate (R01090, EC 2.6.1.42). Catalysed by branched-chain amino acid aminotransferase: M4I31_23735.

Modules complete in this genome:
  Valine/isoleucine biosynthesis, pyruvate => valine / 2-oxobutanoate => isoleucine (M00019)
  Isoleucine biosynthesis, threonine => 2-oxobutanoate => isoleucine (M00570)
  Leucine biosynthesis, 2-oxoisovalerate => 2-oxoisocaproate (M00432)
